One subsystem of AGORA2 Salmonella enterica subsp enterica serovar Enteritidis str CDC 2010K 1795, a genome-scale metabolic model of Salmonella enterica subsp enterica serovar Enteritidis str CDC 2010K 1795, version 2.01: 3 reactions and 7 genes.

1. Superoxide Dismutase, EC 1.15.1.1
   2 H+ + 2 superoxide -> Hydrogen peroxide + O2  (cytosol)
   Genes: SEEE1795_RS42775 or SEEE1795_RS29820 or (SEEE1795_RS29860 or SEEE1795_RS43760)

2. hydrogen peroxide reductase (thioredoxin), EC 1.11.1.7
   Hydrogen peroxide + Reduced thioredoxin -> 2 H2O + Oxidized thioredoxin  (cytosol)
   Genes: SEEE1795_RS36690

3. Hydrogen-Peroxide:Hydrogen-Peroxide Oxidoreductase Ec:1.11.1.6
   2 Hydrogen peroxide -> 2 H2O + O2  (cytosol)
   Genes: SEEE1795_RS29280 or SEEE1795_RS42505

Genes: SEEE1795_RS42775, SEEE1795_RS29820, SEEE1795_RS29860, SEEE1795_RS43760, SEEE1795_RS36690, SEEE1795_RS29280, SEEE1795_RS42505

Subsystem: ROS detoxification